One subsystem of Path2Models BMID000000142339, a genome-scale metabolic model of Mycobacterium canettii CIPT 140070017: 8 reactions and 27 genes.
The model assigns no subsystems; reactions are grouped by the KEGG pathway of their KEGG reaction, so a group may be only a fragment of its pathway. Arrows are two-way because the pipeline did not curate directions.

- H(+) + 5'-S-methyl-5'-thioadenosine + spermine(4+) <=> spermidine(3+) + S-adenosylmethioninaminium in the intracellular. S-adenosylmethioninamine:spermidine 3-aminopropyltransferase (EC 2.5.1.16, 2.5.1.22), encoded by BN45_50992.
- H2O + acryloyl-CoA(4-) <=> 3-hydroxypropanoyl-CoA(4-) in the intracellular. 3-Hydroxypropionyl-CoA hydro-lyase (EC 4.2.1.116, 4.2.1.17), encoded by BN45_100006 or BN45_100045 or BN45_10244 or BN45_10504 or BN45_10724 or BN45_10769 or BN45_10771 or BN45_110135 or BN45_20151 or BN45_20198 or BN45_20280 or BN45_30109 or BN45_30110 or BN45_30192 or BN45_30193 or BN45_30570 or BN45_50207 or BN45_50869 or BN45_51058 or BN45_60020 or BN45_70013.
- H(+) + diphosphate(3-) + AMP + (R)-pantothenate <=> beta-alanine zwitterion + ATP + (R)-pantoate in the intracellular. (R)-Pantoate:beta-alanine ligase (AMP-forming) (EC 6.3.2.1), encoded by BN45_100115.
- 3-oxopropanoate + L-glutamate <=> beta-alanine zwitterion + 2-oxoglutarate in the intracellular. beta-alanine:2-oxoglutarate aminotransferase (EC 2.6.1.19, 2.6.1.55), encoded by BN45_50980.
- H(+) + L-aspartate(1-) <=> CO(2) + beta-alanine zwitterion in the intracellular. L-aspartate 1-carboxy-lyase (beta-alanine-forming) (EC 4.1.1.11, 4.1.1.15), encoded by BN45_70088 or BN45_100114.
- 3-oxopropanoate + L-alanine zwitterion <=> beta-alanine zwitterion + pyruvate in the intracellular. L-Alanine:3-oxopropanoate aminotransferase (EC 2.6.1.18), encoded by BN45_50980.
- CoA + 3-oxopropanoate + NAD(+) <=> NADH(2-) + CO(2) + acetyl-CoA(4-) in the intracellular. 3-Oxopropanoate:NAD+ oxidoreductase (decarboxylating, CoA-acetylating) (EC 1.2.1.-, 1.2.1.18, 1.2.1.27), encoded by BN45_20013.
- CO(2) + acetyl-CoA(4-) + NADPH <=> CoA + 3-oxopropanoate + NADP(+) in the intracellular. 3-Oxopropanoate:NADP+ oxidoreductase (decarboxylating, CoA-acetylating) (EC 1.2.1.-, 1.2.1.18), encoded by BN45_20013.

Subsystem: beta-Alanine metabolism